2025-01-08_Scott_draft-model-from-KBase-MSP-gapfilled (C-CoMP-STC/GEM-mit1002): Glycine, serine and threonine metabolism
Organism: an organism or community that the file does not name
18 reactions and 12 genes.
The model file names no subsystems; reactions are grouped by the subsystem or pathway that their identifiers have in BiGG, VMH, KEGG or MetaCyc, so a group may be only a fragment of its pathway.

1. ATP:L-aspartate 4-phosphotransferase (rxn00337_c0), EC 2.7.2.4
   ATP + L-Aspartate <=> ADP + 4-Phospho-L-aspartate  (cytosol)
   Genes: 756_gene

2. Aminoacetone:oxygen oxidoreductase(deaminating)(flavin-containing) (rxn01833_c0), EC 1.4.3.21, 1.4.3.4
   H2O + O2 + Aminoacetone => NH3 + H2O2 + 2-Oxopropanal  (cytosol)
   Genes: 2596_gene

3. 3-Phospho-D-glycerate:NAD+ 2-oxidoreductase (rxn01101_c0), EC 1.1.1.95
   NAD + 3-Phosphoglycerate <=> NADH + H+ + 3-Phosphonooxypyruvate  (cytosol)
   Genes: 3054_gene and 2890_gene

4. 3-Phosphoserine:2-oxoglutarate aminotransferase (rxn02914_c0), EC 2.6.1.52
   L-Glutamate + 3-Phosphonooxypyruvate => 2-Oxoglutarate + phosphoserine  (cytosol)

5. O-phospho-L-serine phosphohydrolase (rxn00420_c0), EC 3.1.3.3
   phosphoserine + H2O => Phosphate + L-Serine  (cytosol)

6. L-serine ammonia-lyase (rxn00165_c0), EC 4.3.1.17, 4.3.1.19
   L-Serine => NH3 + Pyruvate  (cytosol)
   Genes: 3333_gene

7. L-Serine:pyruvate aminotransferase (rxn00422_c0), EC 2.6.1.51
   Pyruvate + L-Serine <=> L-Alanine + Hydroxypyruvate  (cytosol)
   Genes: 1940_gene

8. L-serine hydro-lyase [adding 1-C-(indol-3-yl)glycerol 3-phosphate; L-tryptophan and glyceraldehyde-3-phosphate-forming] (rxn01964_c0), EC 4.2.1.20
   L-Serine + Indoleglycerol phosphate => H2O + L-Tryptophan + Glyceraldehyde3-phosphate  (cytosol)

9. L-serine hydro-lyase (adding homocysteine; L-cystathionine-forming) (rxn15167_c0), EC 4.2.1.22
   L-Serine + Homocysteine => (2R)-2-azaniumyl-4-{[(2R)-2-azaniumyl-2-carboxylatoethyl]sulfanyl}butanoate + H2O  (cytosol)

10. CYSTAGLY-RXN (rxn30633_c0)
   H2O + (2R)-2-azaniumyl-4-{[(2R)-2-azaniumyl-2-carboxylatoethyl]sulfanyl}butanoate => NH3 + L-Cysteine + 2-Oxobutyrate  (cytosol)

11. L-Threonine:NAD+ oxidoreductase (rxn01068_c0), EC 1.1.1.103
   NAD + L-Threonine <=> NADH + H+ + L-2-Amino-acetoacetate  (cytosol)
   Genes: 60_gene

12. choline dehydrogenase (rxn10770_c0), EC 1.1.1.1
   NAD + Choline <=> NADH + H+ + Betaine aldehyde  (cytosol)
   Genes: 2808_gene or (1394_gene and 616_gene)

13. p-cumic alcohol:NAD+ oxidoreductase (rxn01867_c0), EC 1.2.1.8
   H2O + NAD + Betaine aldehyde => NADH + 2 H+ + BET  (cytosol)
   Genes: 2807_gene

14. p-Cumic alcohol:NADP+ oxidoreductase (rxn01868_c0), EC 1.2.1.8
   H2O + NADP + Betaine aldehyde => NADPH + 2 H+ + BET  (cytosol)
   Genes: 2807_gene

15. Acetyl-CoA:glycine C-acetyltransferase (rxn00274_c0), EC 2.3.1.29
   Acetyl-CoA + Glycine => CoA + L-2-Amino-acetoacetate  (cytosol)
   Genes: 59_gene

16. 5,10-Methylenetetrahydrofolate:glycine hydroxymethyltransferase (rxn00692_c0), EC 2.1.2.1
   H2O + Glycine + 5-10-Methylenetetrahydrofolate => L-Serine + Tetrahydrofolate  (cytosol)

17. L-Homoserine:NAD+ oxidoreductase (rxn01301_c0), EC 1.1.1.3
   NAD + L-Homoserine => NADH + H+ + L-Aspartate4-semialdehyde  (cytosol)

18. Succinyl-CoA:glycine C-succinyl-transferase(decarboxylating) (rxn00599_c0), EC 2.3.1.37
   Glycine + H+ + Succinyl-CoA => CoA + CO2 + 5-Aminolevulinate  (cytosol)

Genes: 2807_gene, 3333_gene, 756_gene, 2596_gene, 1940_gene, 3054_gene, 2890_gene, 60_gene, 2808_gene, 1394_gene, 616_gene, 59_gene